# Biosynthesis of various plant secondary metabolites - Vibrio sp. B1Z05
KEGG pathway viq00999
Organism: Vibrio sp. B1Z05 (Prokaryotes > Bacteria > other Gammaproteobacteria > Vibrio)
Genes are placed on KEGG's reference pathway by orthology. The organism may not use every step.
Only part of this genome's gene assignments is listed here.
Class: Metabolism > Biosynthesis of other secondary metabolites

[Reactions]
L-Methionine => S-Adenosyl-L-methionine. Orthophosphate + Diphosphate + S-Adenosyl-L-methionine <=> ATP + L-Methionine + H2O (R00177, EC 2.5.1.6). Catalysed by S-adenosylmethionine synthetase: metK (QV280_10805).
